SRR9275076.asm1 (Gibbons-Lab/2021_microbiome_course_data): Methionine Metabolism
Organism: an organism or community that the file does not name
27 reactions and 15 genes.
The model file names no subsystems; reactions are grouped by the subsystem or pathway that their identifiers have in BiGG, VMH, KEGG or MetaCyc, so a group may be only a fragment of its pathway.

- Acetyl-CoA + L-Homoserine -> O Acetyl L homoserine + CoA in the cytosol. Homoserine O trans acetylase (EC 2.3.1.31), encoded by k141_11_29 or k141_32_64.
- O Acetyl L homoserine + Methanethiol -> Acetate + H+ + L-Methionine in the cytosol. O acetylhomoserine  thiol  lyase (EC 2.5.1.49), encoded by k141_11_29 or k141_37_444.
- Acetate + H+ + L-Homocysteine + Sulfite + Oxidized thioredoxin -> O Acetyl L homoserine + Reduced thioredoxin + Thiosulfate in the cytosol. HCYSS2, encoded by k141_11_29.
- O Acetyl L homoserine + Hydrogen sulfide -> Acetate + H+ + L-Homocysteine in the cytosol. O acetylhomoserine  thiol  lyase (EC 2.5.1.49), encoded by k141_11_29 or k141_37_444 or k141_37_523.
- O Acetyl L homoserine + L-Cysteine <-> Acetate + L-Cystathionine + H+ in the cytosol. Metb1 (rev) (EC 2.5.1.48), encoded by k141_37_523 or k141_37_540.
- L-Cystathionine + H2O -> 2-Oxobutanoate + L-Cysteine + Ammonium in the cytosol. Cystathionine g lyase (EC 4.4.1.1), encoded by k141_37_444 or k141_37_523 or k141_37_540.
- L-Cysteine + O-Succinyl-L-homoserine -> L-Cystathionine + H+ + Succinate in the cytosol. O-succinylhomoserine lyase (L-cysteine) (EC 2.5.1.48), encoded by k141_11_29 or k141_37_444 or k141_37_523 or k141_37_540.
- L-Cystathionine + H2O -> L-Homocysteine + Ammonium + Pyruvate in the cytosol. Cystathionine b-lyase (EC 4.4.1.8), encoded by k141_37_523 or k141_37_540 or k141_40_20.
- L-Homocysteine + L-Serine -> L-Cystathionine + H2O in the cytosol. Cystathionine beta synthase (EC 4.2.1.22), encoded by k141_37_522.
- S-Adenosyl-L-methionine + L-Homocysteine -> S-Adenosyl-L-homocysteine + H+ + L-Methionine in the cytosol. Homocysteine S-methyltransferase (EC 2.1.1.10), encoded by k141_27_11 or k141_27_139.
- S-Adenosyl-L-homocysteine + H2O -> Adenine + S-Ribosyl-L-homocysteine in the cytosol. S-adenosylhomocysteine nucleosidase (EC 3.2.2.9), encoded by k141_37_309 or k141_37_529.
- S-Ribosyl-L-homocysteine -> 4,5-dihydroxy-2,3-pentanedione + L-Homocysteine in the cytosol. S-ribosylhomocysteine cleavage enzyme (EC 4.4.1.21), encoded by k141_37_525.
- 4,5-dihydroxy-2,3-pentanedione -> (2R,4S)-2-methyl-2,4-dihydroxydihydrofuran-3-one in the cytosol. 4,5-dihydroxy-2,3-pentanedione cyclization (spontaneous), spontaneous (no gene).
- H2O + (2R,4S)-2-methyl-2,4-dihydroxydihydrofuran-3-one -> (2R,4S)-2-methyl-2,3,3,4-tetrahydroxytetrahydrofuran in the cytosol. (2R,4S)-2-methyl-2,3,3,4-tetrahydroxytetrahydrofuran synthesis (spontaneous), spontaneous (no gene).
- L-Homocysteine + S-Methyl-L-methionine -> H+ + 2 L-Methionine in the cytosol. Homocysteine Methyltransferase (EC 2.1.1.10), encoded by k141_27_11.
- ATP + H2O + L-Methionine -> S-Adenosyl-L-methionine + Phosphate + Diphosphate in the cytosol. Methionine adenosyltransferase (EC 2.5.1.6), encoded by k141_11_86.
- S-Adenosyl-L-methionine + Cytosine <-> 5-Methylcytosine + S-Adenosyl-L-homocysteine + H+ in the cytosol. Cytosine 5 methyltransferase (EC 2.1.1.37), no gene assigned.
- H2O + L-Methionine -> 2-Oxobutanoate + Methanethiol + Ammonium in the cytosol. Methionine g lyase (EC 4.4.1.11), encoded by k141_11_29 or k141_37_523 or k141_37_540.
- L-Homocysteine + 5 Methyltetrahydropteroyltri L glutamate C25H36N8O12 <-> Tetrahydropteroyltri L glutamate C24H34N8O12 + L-Methionine in the cytosol. MS_1, encoded by k141_25_168.
- 5-Methyltetrahydrofolate + L-Homocysteine -> H+ + L-Methionine + 5,6,7,8-Tetrahydrofolate in the cytosol. Methionine synthase (EC 2.1.1.13), encoded by k141_22_107.
- L-Homocysteine + 5 Methyltetrahydropteroyltri L glutamate C25H36N8O12 -> Tetrahydropteroyltri L glutamate C24H34N8O12 + L-Methionine in the cytosol. 5 methyltetrahydropteroyltriglutamate homocysteine S methyltransferase (EC 2.1.1.14), encoded by k141_22_107.
- Hydrogen sulfide + O-Succinyl-L-homoserine <-> L-Homocysteine + Succinate + H+ in the cytosol. O succinylhomoserine lyase  H2S (EC 2.5.1.-, 2.5.1.48), encoded by k141_37_523 or k141_37_540.
- Hydrogen sulfide + O-Succinyl-L-homoserine <-> H+ + L-Homocysteine + Succinate in the cytosol. O-succinylhomoserine lyase (H2S) (EC 2.5.1.-, 2.5.1.48), encoded by k141_11_29 or k141_37_523.
- L-Methionine Sulfoxide + Reduced thioredoxin -> H2O + L-Methionine + Oxidized thioredoxin in the cytosol. L-methionine-S-oxide reductase (EC 1.8.4.13, 1.8.4.14), no gene assigned.
- L-methionine-R-sulfoxide + Reduced thioredoxin -> H2O + L-Methionine + Oxidized thioredoxin in the cytosol. L-methionine-R-sulfoxide reductase (EC 1.8.4.14), no gene assigned.
- L-Homoserine + Succinyl-CoA -> CoA + O-Succinyl-L-homoserine in the cytosol. Homoserine O-succinyltransferase (EC 2.3.1.46), encoded by k141_32_64.
- H2O + O-Succinyl-L-homoserine -> 2-Oxobutanoate + H+ + Ammonium + Succinate in the cytosol. O succinylhomoserine lyase  elimination   reversible (EC 2.5.1.48, 4.2.99.9), encoded by k141_37_523 or k141_37_540.

Genes: k141_37_309, k141_37_529, k141_11_29, k141_37_444, k141_37_523, k141_37_540, k141_40_20, k141_37_522, k141_27_11, k141_27_139, k141_32_64, k141_11_86, k141_22_107, k141_25_168, k141_37_525